bin_48 (hariszaf/microbetag): Nucleotides
Organism: an organism or community that the file does not name
4 reactions and 4 genes.
The model file names no subsystems; reactions are grouped by the subsystem or pathway that their identifiers have in BiGG, VMH, KEGG or MetaCyc, so a group may be only a fragment of its pathway.

reaction | equation | compartment | EC | gene rule | PMID
Adenylate kinase (d form) | DAMP + DATP <=> 2 DADP | cytosol | - | bin_48_peg_1537 | -
ADPglucose diphosphatase | ADPglucose + H2O => AMP + D-Glucose 1-phosphate + 2 H+ | cytosol | 3.6.1.13, 3.6.1.21, 3.6.1.9 | - | -
Nucleoside-diphosphatase (dUDP) | DUDP + H2O => DUMP + H+ + Phosphate | cytosol | 3.6.1.23 | bin_48_peg_3612 | -
Sulfate adenylyltransferase | ATP + H+ + Sulfate => Adenosine 5'-phosphosulfate + Diphosphate | cytosol | 2.7.7.4 | bin_48_peg_2110 or bin_48_peg_2111 or (bin_48_peg_2110 and bin_48_peg_2111) | -

Genes: bin_48_peg_1537, bin_48_peg_3612, bin_48_peg_2110, bin_48_peg_2111